Triacylglycerol Degradation TG(18:3(6Z,9Z,12Z)/18:1(9Z)/18:3(9Z,12Z,15Z)) (SMP0013218, PW014082)

Organism: Arabidopsis thaliana
Category: Metabolite Pathway / Metabolic

Description
In higher plants, the primary seed storage reserve is triacylglycerol rather than carbohydrates. Thus, triacylglycerol degradation is an important pathway from which plants obtain energy for growth. First, triacylglycerol lipase, an enzyme localized to the oil body (storage vacuole) membrane, catalyzes the conversion of a triglyceride into a 1,2-diglyceride. Second, the predicted enzyme diglyceride lipase (coloured orange in the image) is theorized to catalyze the conversion of a 1,2-diglyceride iinto a 2-acylglycerol. Third, a 2-acylglycerol is spontaneously converted into a 1-monoglyceride. Fourth, acylhydrolase catalyzes the conversion of a 1-monoglyceride into glycerol. Fifth, glycerol kinase catalyzes the conversion of glycerol into glycerol 3-phosphate. Sixth, glycerol-3-phosphate dehydrogenase (coloured dark green in the image), localized to the mitochondrial inner membrane, catalyzes the conversion of glycerol 3-phosphate into glycerone phosphate.

Steps
1. Water + TG(18:3(6Z,9Z,12Z)/18:1(9Z)/18:3(9Z,12Z,15Z)) => Alpha-Linolenic acid + Hydrogen Ion + DG(18:3(6Z,9Z,12Z)/18:1(9Z)/0:0); catalysed by triacylglycerol lipase (SDP1); EC 3.1.1.3
2. Water + DG(18:3(6Z,9Z,12Z)/18:1(9Z)/0:0) => Gamma-Linolenic acid + MG(0:0/18:1(9Z)/0:0) + Hydrogen Ion; catalysed by diglyceride lipase (?); EC 3.1.1.34/3.1.1.79
3. MG(0:0/18:1(9Z)/0:0) => MG(18:1(9Z)/0:0/0:0); spontaneous
4. Water + MG(18:1(9Z)/0:0/0:0) => Glycerol + Oleic acid + Hydrogen Ion; catalysed by acylhydrolase (DSEL); EC 3.1.1.23
5. Glycerol + Adenosine triphosphate <=> Adenosine diphosphate + Hydrogen Ion + Glycerol 3-phosphate; catalysed by glycerol kinase (NHO1); EC 2.7.1.30
6. Transport: Glycerol 3-phosphate [Cytosol] => Glycerol 3-phosphate [Mitochondrial Inner Membrane]; transporter: glycerol 3-phosphate transporter (?)
7. Glycerol 3-phosphate + an electron-transfer quinone => Glycerone phosphate + electron-transfer quinol; catalysed by glycerol-3-phosphate dehydrogenase (SDP6); EC 1.1.5.3

Linked pathways
diacylglycerol and triacylglycerol biosynthesis via TG(18:3(6Z,9Z,12Z)/18:1(9Z)/18:3(9Z,12Z,15Z))

Proteins
glycerol kinase (NHO1, Q9M8L4); acylhydrolase (DSEL, O49523); glycerol 3-phosphate transporter (?, Z0Z000); glycerol-3-phosphate dehydrogenase (SDP6, Q9SS48); diglyceride lipase (?, Z0Z000); triacylglycerol lipase (SDP1, Q9LZA6)

Metabolites
Adenosine diphosphate; Adenosine triphosphate; Alpha-Linolenic acid; DG(18:3(6Z,9Z,12Z)/18:1(9Z)/0:0); Gamma-Linolenic acid; Glycerol; Glycerol 3-phosphate; Glycerone phosphate; Hydrogen Ion; MG(0:0/18:1(9Z)/0:0); MG(18:1(9Z)/0:0/0:0); Oleic acid; TG(18:3(6Z,9Z,12Z)/18:1(9Z)/18:3(9Z,12Z,15Z)); Water; an electron-transfer quinone; electron-transfer quinol

References
PMID 22303259, PMID 21477884, PMID 14756771, PMID 12586344, PMID 11130712, PMID 27862469, PMID 11130713